Unsaturated Fatty Acid Biosynthesis; Biotin Biosynthesis in an organism or community that the file does not name
Subsystem of 2016_01_18_meoh_models (marichards/methanococcus), a genome-scale metabolic model of an organism or community that the file does not name. It holds 10 reactions and 1 gene.

- H+ + CoA + ATP + fa3 => PPi + AMP + fa3coa in the cytosol. FACOAL150(ISO) (EC 6.2.1.3), encoded by mmp0566.
- H+ + CoA + ATP + fa6 => PPi + AMP + fa6coa in the cytosol. FACOAL160(ISO) (EC 6.2.1.3), encoded by mmp0566.
- H+ + CoA + ATP + fa11 => PPi + AMP + fa11coa in the cytosol. FACOAL170(ISO) (EC 6.2.1.3), encoded by mmp0566.
- H+ + CoA + ATP + ocdca => PPi + AMP + strcoa in the cytosol. fatty-acid--CoA ligase (octadecanoate) (EC 6.2.1.3), encoded by mmp0566.
- H+ + CoA + ATP + fa1 => PPi + AMP + fa1coa in the cytosol. FACOAL140(ISO) (EC 6.2.1.3), encoded by mmp0566.
- H+ + CoA + ATP + fa4 => PPi + AMP + fa4coa in the cytosol. FACOAL150(anteiso) (EC 6.2.1.3), encoded by mmp0566.
- H+ + CoA + ATP + fa12 => PPi + AMP + fa12coa in the cytosol. FACOAL170(anteiso) (EC 6.2.1.3), encoded by mmp0566.
- H+ + CoA + ATP + Myristic acid => PPi + AMP + Myristoyl-CoA in the cytosol. fatty-acid--CoA ligase (tetradecanoate) (EC 6.2.1.3), encoded by mmp0566.
- H+ + CoA + ATP + octadecenoate => PPi + AMP + Octadecenoyl-CoA in the cytosol. fatty-acid--CoA ligase (octadecenoate) (EC 6.2.1.3), encoded by mmp0566.
- H+ + CoA + ATP + hexadecenoate => PPi + AMP + Hexadecenoyl-CoA in the cytosol. fatty-acid--CoA ligase (hexadecenoate), peroxisomal (EC 6.2.1.3), encoded by mmp0566.